One subsystem of The Consensus Genome-Scale Metabolic Model of Yeast (kaistsystemsbiology/MEResource), a genome-scale metabolic model of Saccharomyces cerevisiae S288C: 23 reactions and 40 genes.
The model file names no subsystems; reactions are grouped by the subsystem or pathway that their identifiers have in BiGG, VMH, KEGG or MetaCyc, so a group may be only a fragment of its pathway.

- acetate + ATP + coenzyme A → acetyl-CoA + AMP + diphosphate in the nucleus. acetyl-CoA synthetase nuclear (EC 6.2.1.1), encoded by ACS2 [YLR153C]. PMID 16857587.
- acetaldehyde + H2O + NAD → acetate + 2 H+ + NADH in the mitochondrion. aldehyde dehydrogenase (acetylaldehyde, NAD) (EC 1.2.1.5), encoded by ALD4 [YOR374W]. PMID 15256563.
- Glycogen + phosphate → D-glucose 1-phosphate in the cytoplasm. glycogen phosphorylase (EC 2.4.1.1), encoded by GPH1 [YPR160W].
- ATP + D-glucose → ADP + D-glucose 6-phosphate + H+ in the cytoplasm. hexokinase (D-glucose:ATP) (EC 2.7.1.1, 2.7.1.2), encoded by NGK1 [YLR446W] or GLK1 [YCL040W] or HXK1 [YFR053C] or HXK2 [YGL253W] or EMI2 [YDR516C]. PMID 6394965.
- D-glucose 6-phosphate ⇌ D-fructose 6-phosphate in the cytoplasm. glucose-6-phosphate isomerase (EC 5.3.1.9), encoded by PGI1 [YBR196C]. PMID 8435847.
- ATP + D-fructose 6-phosphate → ADP + D-fructose 1,6-bisphosphate + H+ in the cytoplasm. phosphofructokinase (EC 2.7.1.11), encoded by PFK2 [YMR205C] or (PFK1 [YGR240C] and PFK2 [YMR205C]). PMID 3007939.
- D-fructose 1,6-bisphosphate + H2O → D-fructose 6-phosphate + phosphate in the cytoplasm. fructose-bisphosphatase (EC 3.1.3.11), encoded by FBP1 [YLR377C].
- D-fructose 1,6-bisphosphate ⇌ dihydroxyacetone phosphate + glyceraldehyde 3-phosphate in the cytoplasm. fructose-bisphosphate aldolase (EC 4.1.2.13), encoded by FBA1 [YKL060C]. PMID 8435847.
- dihydroxyacetone phosphate ⇌ glyceraldehyde 3-phosphate in the cytoplasm. triose-phosphate isomerase (EC 5.3.1.1), encoded by TPI1 [YDR050C]. PMID 6759603.
- glyceraldehyde 3-phosphate + NAD + phosphate ⇌ 1,3-bisphospho-D-glycerate + H+ + NADH in the cytoplasm. glyceraldehyde-3-phosphate dehydrogenase (EC 1.2.1.12), encoded by TDH3 [YGR192C] or TDH1 [YJL052W] or TDH2 [YJR009C]. PMID 3905788.
- 1,3-bisphospho-D-glycerate ⇌ 2,3-bisphospho-D-glyceric acid + H+ in the cytoplasm. diphosphoglyceromutase (EC 5.4.2.11), encoded by GPM1 [YKL152C]. PMID 6313356.
- 1,3-bisphospho-D-glycerate + ADP ⇌ 3-phosphonato-D-glycerate(3-) + ATP in the cytoplasm. phosphoglycerate kinase (EC 2.7.2.3), encoded by PGK1 [YCR012W]. PMID 6347186.
- 3-phosphonato-D-glycerate(3-) ⇌ 2-phospho-D-glyceric acid in the cytoplasm. phosphoglycerate mutase (EC 5.4.2.11), encoded by YOR283W or GPM1 [YKL152C]. PMID 3033435.
- 2-phospho-D-glyceric acid ⇌ H2O + phosphoenolpyruvate in the cytoplasm. enolase (EC 4.2.1.11), encoded by ERR2 [YPL281C] or ENO1 [YGR254W] or ENO2 [YHR174W] or ERR3 [YMR323W] or ERR1 [YOR393W]. PMID 7520111.
- ADP + H+ + phosphoenolpyruvate → ATP + pyruvate in the cytoplasm. pyruvate kinase (EC 2.7.1.40), encoded by CDC19 [YAL038W] or PYK2 [YOR347C]. PMID 6185493.
- (S)-malate + NAD ⇌ H+ + NADH + oxaloacetate in the peroxisome. malate dehydrogenase, peroxisomal (EC 1.1.1.37), encoded by MDH3 [YDL078C]. PMID 9175438.
- coenzyme A + NAD + pyruvate → acetyl-CoA + carbon dioxide + NADH in the mitochondrion. pyruvate dehydrogenase (EC 1.2.4.1, 1.8.1.4, 2.3.1.12), encoded by PDB1 [YBR221C] and PDA1 [YER178W] and LPD1 [YFL018C] and PDX1 [YGR193C] and LAT1 [YNL071W]. PMID 8433986.
- acetaldehyde + H2O + NAD → acetate + 2 H+ + NADH in the cytoplasm. acetaldehyde dehydrogenase (EC 1.2.1.3), encoded by HFD1 [YMR110C] or ALD2 [YMR170C] or ALD5 [YER073W] or ALD4 [YOR374W].
- ATP + beta-D-Glucose → ADP + H+ + beta-D-Glucose 6-phosphate in the cytoplasm. ATP:beta-D-glucose 6-phosphotransferase (EC 2.7.1.1), encoded by NGK1 [YLR446W].
- alpha-D-Glucose 6-phosphate ⇌ beta-D-Glucose 6-phosphate in the cytoplasm. alpha-D-Glucose 6-phosphate ketol-isomerase (EC 5.1.3.15), encoded by YMR099C.
- ATP + alpha-D-Glucose → ADP + H+ + alpha-D-Glucose 6-phosphate in the cytoplasm. ATP:alpha-D-glucose 6-phosphotransferase (EC 2.7.1.1), encoded by NGK1 [YLR446W].
- H+ + NADH + propanal → NAD + propanol in the cytoplasm. aldehyde dehydrogenase (1-propanol, NAD) (EC 1.1.1.-, 1.1.1.1, 1.1.1.284), encoded by ADH5 [YBR145W] or SFA1 [YDL168W] or ADH1 [YOL086C].
- H+ + NADH + methional → NAD + methionol in the cytoplasm. aldehyde dehydrogenase (methionol, NAD) (EC 1.1.1.-, 1.1.1.1, 1.1.1.284), encoded by ADH5 [YBR145W] or SFA1 [YDL168W] or ADH1 [YOL086C].

Subsystem: Glycolysis / Gluconeogenesis